Path2Models BMID000000140867: C5-Branched dibasic acid metabolism
Organism: Gluconobacter oxydans (strain 621H)
4 reactions and 7 genes.
The model assigns no subsystems; reactions are grouped by the KEGG pathway of their KEGG reaction, so a group may be only a fragment of its pathway. Arrows are two-way because the pipeline did not curate directions.

1. R03898, EC 4.2.1.35
   H2O + citraconate(2-) <-> D-erythro-3-methylmalate(2-)  (intracellular)
   Genes: GOX0192 or GOX0193

2. (2R,3S)-3-methylmalate:NAD+ oxidoreductase, EC 1.1.1.85, 1.1.1.n5
   NADH(2-) + CO(2) + 2-oxobutanoate <-> D-erythro-3-methylmalate(2-) + NAD(+)  (intracellular)
   Genes: GOX0191

3. (R)-2-Methylmalate hydro-lyase, EC 4.2.1.35
   H2O + citraconate(2-) <-> D-citramalate(2-)  (intracellular)
   Genes: GOX0192 or GOX0193

4. pyruvate:pyruvate acetaldehydetransferase (decarboxylating), EC 2.2.1.6, 4.1.3.18
   H(+) + 2 pyruvate <-> CO(2) + 2-acetyllactate  (intracellular)
   Genes: GOX1087 or GOX1088 or MetaCyc_GHB3_1085_MONOMER or MetaCyc_GHB3_1086_MONOMER